One subsystem of Path2Models BMID000000140739, a genome-scale metabolic model of Koribacter versatilis (strain Ellin345): 2 reactions and 7 genes.
The model assigns no subsystems; reactions are grouped by the KEGG pathway of their KEGG reaction, so a group may be only a fragment of its pathway. Arrows are two-way because the pipeline did not curate directions.

- H(+) + NADH(2-) + 3-oxoadipyl-CoA(5-) <-> 3-hydroxyadipyl-CoA + NAD(+) in the intracellular. (S)-3-hydroxyacyl-CoA:NAD+ oxidoreductase (EC 1.1.1.157, 1.1.1.35), encoded by Acid345_1212 or Acid345_2761 or Acid345_4328 or MetaCyc_GHL8_1223_MONOMER or MetaCyc_GHL8_2491_MONOMER or MetaCyc_GHL8_4367_MONOMER.
- H2O + hexano-6-lactone <-> H(+) + 6-hydroxyhexanoate in the intracellular. epsilon-Caprolactone lactonohydrolase (EC 3.1.1.-, 3.1.1.17), encoded by Acid345_0646.

Genes: Acid345_1212, Acid345_2761, Acid345_4328, MetaCyc_GHL8_1223_MONOMER, MetaCyc_GHL8_2491_MONOMER, MetaCyc_GHL8_4367_MONOMER, Acid345_0646

Subsystem: Caprolactam degradation